Inositol phosphate metabolism in an organism or community that the file does not name
Subsystem of SRR9220546.asm1 (Gibbons-Lab/2021_microbiome_course_data), a genome-scale metabolic model of an organism or community that the file does not name. It holds 3 reactions and 2 genes.
The model file names no subsystems; reactions are grouped by the subsystem or pathway that their identifiers have in BiGG, VMH, KEGG or MetaCyc, so a group may be only a fragment of its pathway.

- D-Glucose 6-phosphate → 1D-myo-Inositol 1-phosphate in the cytosol. Myo Inositol 1 phosphate synthase (EC 5.5.1.4), encoded by k141_8_9. MetaNetX MNXR101571.
- D-Glucose 6-phosphate ⇌ 1D-myo-Inositol 3-phosphate in the cytosol. 1D-myo-inositol-3-phosphate lyase (isomerizing) (EC 5.5.1.4), no gene assigned. Rhea 10716, 10717; KEGG R07324; MetaNetX MNXR101575.
- H2O + 1D-myo-Inositol 3-phosphate → Myo-Inositol + Phosphate in the cytosol. 1D-myo-Inositol 3-phosphate phosphohydrolase (EC 3.1.3.25), encoded by k141_84_50. Rhea 30739, 30740; KEGG R01187; MetaNetX MNXR101574.